Gut microbiome atlas model msp_1138, a genome-scale metabolic model of [Clostridium] sp. CAG:628 (metagenomic species pangenome msp_1138): subsystems with one or two reactions
The model file names no subsystems; reactions are grouped by the subsystem or pathway that their identifiers have in BiGG, VMH, KEGG or MetaCyc, so a group may be only a fragment of its pathway.

(aminomethyl)phosphonate degradation
- H2O + PPi -> 2 Phosphate + 2 H+ in the cytosol. Pyrophosphate phosphohydrolase (EC 3.6.1.1), no gene assigned.

Tropane, piperidine and pyridine alkaloid biosynthesis
- 2 Putrescine <-> NH3 + Homospermidine in the cytosol. Putrescine:putrescine 4-aminobutyltransferase (ammonia-forming) (EC 2.5.1.44), no gene assigned.

nylon-6 oligomer degradation
- H2O + N-(6-Aminohexanoyl)-6-aminohexanoate <-> 2 Epsilcapramine in the cytosol. N-(6-Aminohexanoyl)-6-aminohexanoate amidohydrolase (EC 3.5.1.46), no gene assigned.

Vitamin B6 metabolism
- ATP + Pyridoxal -> ADP + Pyridoxal phosphate in the cytosol. ATP:pyridoxal 5'-phosphotransferase (EC 2.7.1.35), no gene assigned.

pyruvate fermentation to acetate and lactate I
- NAD + CoA + Pyruvate -> NADH + CO2 + Acetyl-CoA in the cytosol. pyruvate:NAD+ 2-oxidoreductase (CoA-acetylating) (EC 1.2.4.1, 1.8.1.4, 2.3.1.12, 1.2.1.51), no gene assigned.

superoxide radicals degradation
- 2 O2- -> O2 + H2O2 in the cytosol. Superoxide:superoxide oxidoreductase (EC 1.15.1.1), no gene assigned.

glucose and glucose-1-phosphate degradation
- H2O + Glucose-1-phosphate -> Phosphate + D-Glucose + H+ in the cytosol. D-Glucose-1-phosphate phosphohydrolase (EC 3.1.3.10), no gene assigned.

D-Alanine metabolism
- L-Alanine <-> D-Alanine in the cytosol. L-Alanine racemase (EC 5.1.1.1), no gene assigned.
- ATP + D-Alanine + (Ribitol phosphate)n <-> PPi + AMP + O-D-Alanyl-poly(ribitol phosphate) in the cytosol. D-Alanine:poly(ribitol phosphate) ligase (AMP-forming) (EC 6.1.1.13), no gene assigned.

Synthesis and degradation of ketone bodies
- HMG-CoA <-> Acetyl-CoA + Acetoacetate in the cytosol. (S)-3-Hydroxy-3-methylglutaryl-CoA acetoacetate-lyase (EC 4.1.3.4), no gene assigned.
- Succinyl-CoA + Acetoacetate <-> Succinate + Acetoacetyl-CoA in the cytosol. Succinyl-CoA:3-oxo-acid CoA-transferase (EC 2.8.3.5), no gene assigned.

beta-Alanine metabolism
- L-Aspartate + H+ -> CO2 + beta-Alanine in the cytosol. L-Aspartate 1-carboxy-lyase (EC 4.1.1.11, 4.1.1.15), no gene assigned.
- H2O + NAD + 3-Aminopropanal -> NADH + 2 H+ + beta-Alanine in the cytosol. beta-Aminopropion aldehyde:NAD+ oxidoreductase (EC 1.2.1.3), no gene assigned.

S-methyl-5-thio-alpha-D-ribose 1-phosphate degradation II
- MTTL + O-Acetyl-L-homoserine -> Acetate + L-Methionine + H+ in the cytosol. O-Acetyl-L-homoserine acetate-lyase (adding methanethiol) (EC 2.5.1.49, 4.2.99.10), no gene assigned.

Phenylalanine metabolism
- 2-Oxoglutarate + L-Phenylalanine <-> L-Glutamate + Phenylpyruvate in the cytosol. L-Phenylalanine:2-oxoglutarate aminotransferase (EC 2.6.1.1, 2.6.1.1, 2.6.1.9, 2.6.1.5, 2.6.1.57, 2.6.1.58, 2.6.1.9), no gene assigned.
- S-Adenosyl-L-methionine + Caffeoyl-CoA -> S-Adenosyl-homocysteine + H+ + Feruloyl-CoA in the cytosol. S-Adenosyl-L-methionine:caffeoyl-CoA 3-O-methyltransferase (EC 2.1.1.104), no gene assigned.

Ubiquinone and other terpenoid-quinone biosynthesis
- 2-Oxoglutarate + L-Tyrosine <-> L-Glutamate + p-hydroxyphenylpyruvate in the cytosol. L-Tyrosine:2-oxoglutarate aminotransferase (EC 2.6.1.1, 2.6.1.1, 2.6.1.9, 2.6.1.5, 2.6.1.57, 2.6.1.9), no gene assigned.

Carbon fixation in photosynthetic organisms
- Phosphate + H+ + D-fructose-6-phosphate -> H2O + Acetylphosphate + D-Erythrose4-phosphate in the cytosol. D-Fructose-6-phosphate D-erythrose-4-phosphate-lyase (EC 4.1.2.9, 4.1.2.22), no gene assigned.
- D-fructose-6-phosphate + Glyceraldehyde3-phosphate <-> D-Xylulose5-phosphate + D-Erythrose4-phosphate in the cytosol. D-Fructose 6-phosphate:D-glyceraldehyde-3-phosphate glycolaldehyde (EC 2.2.1.1), no gene assigned.

Fructose and mannose metabolism
- NAD + Sorbitol <-> NADH + H+ + D-Fructose in the cytosol. D-Glucitol:NAD+ 2-oxidoreductase (EC 1.1.1.14, 1.1.1.15), no gene assigned.
- H+ + D-Mannose + Protein N-pros-phosphohistidine -> D-mannose-6-phosphate + Protein histidine in the cytosol. Protein-N(pai)-phosphohistidine:sugar N(pai)-phosphotransferase (EC 2.7.1.69), no gene assigned.

Inositol phosphate metabolism
- H2O + Inositol 1-phosphate -> Phosphate + H+ + L-Inositol in the cytosol. myo-Inositol 1-phosphate phosphahydrolase (EC 3.1.3.25), no gene assigned.
- H2O + Inositol 4-phosphate -> Phosphate + H+ + L-Inositol in the cytosol. myo-Inositol 4-phosphate phosphahydrolase (EC 3.1.3.25), no gene assigned.

Nitrogen metabolism
- ADP + Carbamoylphosphate -> ATP + H+ + Carbamate in the cytosol. ATP:carbamate phosphotransferase (EC 2.7.2.2), no gene assigned.

homospermidine biosynthesis
- Putrescine + Spermidine <-> 1,3-Propanediamine + Homospermidine in the cytosol. Spermidine:putrescine 4-aminobutyltransferase (EC 2.5.1.45, 2.5.1.44), no gene assigned.

L-lysine biosynthesis I
- Pyruvate + L-Aspartate4-semialdehyde -> 2 H2O + H+ + Dihydrodipicolinate in the cytosol. L-Aspartate-4-semialdehyde hydro-lyase (adding pyruvate and (EC 4.2.1.52), no gene assigned.

Lysine degradation
- H2O + NAD + 5-Oxopentanoate -> NADH + 2 H+ + Glutarate in the cytosol. glutarate-semialdehyde:NAD+ oxidoreductase (EC 1.2.1.20), no gene assigned.
- H2O + NAD + 4-Trimethylammoniobutanal -> NADH + 2 H+ + gamma-butyrobetaine in the cytosol. 4-Trimethylammoniobutanal:NAD+ 1-oxidoreductase (EC 1.2.1.3, 1.2.1.47), no gene assigned.

Tryptophan metabolism
- H2O + NAD + Indoleacetaldehyde -> NADH + 2 H+ + Indoleacetate in the cytosol. Indole-3-acetaldehyde:NAD+ oxidoreductase (EC 1.2.1.3), no gene assigned.
- H2O + NAD + 5-Hydroxyindoleacetaldehyde -> NADH + 2 H+ + 5-Hydroxyindoleacetate in the cytosol. 5-Hydroxyindoleacetaldehyde:NAD+ oxidoreductase (EC 1.2.1.3), no gene assigned.

Ascorbate and aldarate metabolism
- 2 H2O + NAD + Glucurone -> NADH + 3 H+ + D-Glucarate in the cytosol. D-Glucuronolactone:NAD+ oxidoreductase (EC 1.2.1.3), no gene assigned.
- H2O + L-Galactose 1-phosphate -> Phosphate + H+ + L-Galactose in the cytosol. rxn07489 (EC 3.1.3.-), no gene assigned.

Biotin metabolism
- ATP + CO2 + 7-8-Diaminononanoate -> ADP + Phosphate + 3 H+ + Dethiobiotin in the cytosol. 7,8-Diaminononanoate:carbon-dioxide cyclo-ligase (EC 6.3.3.3), no gene assigned.

Benzoate degradation
- H+ + 4-Carboxymuconolactone <-> CO2 + 3-oxoadipate-enol-lactone in the cytosol. 4-Carboxymuconolactone carboxy-lyase (EC 4.1.1.44), no gene assigned.

Folate biosynthesis
- Dihydroneopterin <-> Glycolaldehyde + 6-hydroxymethyl dihydropterin in the cytosol. 2-Amino-4-hydroxy-6-(D-erythro-1,2,3-trihydroxypropyl)-7,8- (EC 4.1.2.25), no gene assigned.

superpathway of seleno-compound metabolism
- O-Acetyl-L-serine + Selenide <-> Acetate + H+ + Selenocysteine in the cytosol. O3-Acetyl-L-serine acetate-lyase (adding hydrogen sulfide) (EC 2.5.1.47), no gene assigned.

D-Arginine and D-ornithine metabolism
- H2O + NADP + 2,4-Diaminopentanoate <-> NADPH + NH3 + H+ + 2-Amino-4-oxopentanoate in the cytosol. D-threo-2,4-diaminopentanoate:NADP+ oxidoreductase(phosphorylating) (EC 1.2.1.12, 1.4.1.12), no gene assigned.

enterobacterial common antigen biosynthesis
- 2-Oxoglutarate + dTDP-4-amino-4,6-dideoxy-D-galactose -> L-Glutamate + dTDP-4-oxo-6-deoxy-D-glucose in the cytosol. dTDP-4-amino-4,6-dideoxy-D-galactose:2-oxoglutarate aminotransferase (EC 2.6.1.59, 2.6.1.33), no gene assigned.
- UDP-N-acetylglucosamine + Undecaprenylphosphate <-> UMP + Undecaprenyl diphospho N-acetyl-glucosamine in the cytosol. UDP-N-acetylglucosamine:undecaprenylphosphate N-acetylglucosamine -1-phosphate transferase (EC 2.7.8.33), no gene assigned.

Selenocompound metabolism
- H2O + Selenomethionine <-> NH3 + 2-Oxobutyrate + Methaneselenol in the cytosol. Selenomethionine methanethiol-lyase (deaminating) (EC 4.4.1.11), no gene assigned.
- 3 NADPH + 3 H+ + Selenite -> 3 H2O + 3 NADP + Selenide in the cytosol. Hydrogen selenide:NADP+ oxidoreductase (EC 1.8.1.-), no gene assigned.

lactose degradation II
- H2O + 3-Ketolactose -> beta-D-Glucose + 3-Keto-beta-D-galactose in the cytosol. 3-Ketolactose galactohydrolase (EC 3.2.1.23), no gene assigned.

Aminobenzoate degradation
- NADPH + H+ + Chinone -> NADP + Quinol in the cytosol. NADPH:p-benzoquinone oxidoreductase (EC 1.6.5.6, 1.6.5.2), no gene assigned.

poly(ribitol phosphate) wall teichoic acid biosynthesis I (B. subtilis)
- UDP-N-acetyl-D-mannosamine + Undecaprenyl diphospho N-acetyl-glucosamine <-> UDP + N-Acetyl-beta-D-mannosaminyl-1,4-N-acetyl-D- glucosaminyldiphosphoundecaprenol in the cytosol. UDP-N-acetyl-D-mannosamine:N-acetyl-beta-D- (EC 2.4.1.187), no gene assigned.

Limonene and pinene degradation
- H2O + NAD + Perillaldehyde -> NADH + 2 H+ + Perillic acid in the cytosol. Aldehyde:NAD+ oxidoreductase (EC 1.2.1.3), no gene assigned.

Polyketide sugar unit biosynthesis
- 2-Oxoglutarate + dTDP-3-amino-3,6-dideoxy-D-glucose -> L-Glutamate + dTDP-3-oxo-6-deoxy-D-glucose in the cytosol. rxn04285 (EC 2.6.1.89), no gene assigned.
- 2-Oxoglutarate + dTDP-3-amino-3,4,6-trideoxy-D-glucose -> L-Glutamate + dTDP-3-oxo-4,6-dideoxy-D-glucose in the cytosol. rxn04288 (EC 2.6.1.-), no gene assigned.

Phenylpropanoid biosynthesis
- S-Adenosyl-L-methionine + 5-Hydroxyferuloyl-CoA <-> S-Adenosyl-homocysteine + H+ + Sinapoyl-CoA in the cytosol. S-adenosyl-L-methionine:caffeoyl-CoA 3-O-methyltransferase (EC 2.1.1.104), no gene assigned.

Biosynthesis of ansamycins
- ribose-5-phosphate + Aminofructose 6-phosphate -> Sedoheptulose7-phosphate + Iminoerythrose 4-phosphate in the cytosol. sedoheptulose-7-phosphate:D-glyceraldehyde-3-phosphate (EC 2.2.1.1), no gene assigned.

adenosylcobalamin biosynthesis II (aerobic)
- S-Adenosyl-homocysteine + H+ + Precorrin 2 -> S-Adenosyl-L-methionine + Precorrin 1 in the cytosol. S-adenosyl-L-methionine:precorrin-1 C-methyltransferase (EC 2.1.1.107), no gene assigned.
- S-Adenosyl-homocysteine + H+ + Precorrin 1 -> S-Adenosyl-L-methionine + UroporphyrinogenIII in the cytosol. S-adenosyl-L-methionine:uroporphyrinogen-III C-methyltransferase (EC 2.1.1.107), no gene assigned.

oxalate degradation II
- Oxalate + Formyl-CoA <-> Formate + Oxalyl-CoA in the cytosol. formyl-CoA:oxalate CoA-transferase (EC 2.8.3.16), no gene assigned.

long-chain fatty acid activation
- ATP + CoA + H+ + Myristic acid -> PPi + AMP + Myristoyl-CoA in the cytosol. fatty-acid--CoA ligase (tetradecanoate) (EC 6.2.1.3), no gene assigned.

Fatty Acid Degradation
- NAD + Reduced rubredoxin <-> NADH + H+ + Oxidized rubredoxin in the cytosol. Rubredoxin:NAD+ oxidoreductase (EC 1.18.1.1, 1.18.1.4), no gene assigned.

Ether lipid metabolism
- Acyl-CoA + 1-Alkyl-sn-glycero-3-phosphate -> CoA + 2-Acyl-1-alkyl-sn-glycero-3-phosphate in the cytosol. Acetyl-CoA:1-alkyl-sn-glycero-3-phosphate 2-O-acetyltransferase (EC 2.3.1.51), no gene assigned.

UREA CYCLE
- 2 ATP + NH3 + H2CO3 -> 2 ADP + Phosphate + H+ + Carbamoylphosphate in the cytosol. rxn07456 (EC 6.3.5.5), no gene assigned.

vancomycin resistance I
- H2O + Ala-Ala <-> 2 D-Alanine in the cytosol. D-Ala-D-Ala dipeptidase (EC 3.4.13.22, 3.4.17.14), no gene assigned.

Biosynthesis of unsaturated fatty acids
- NADPH + H+ + 3-Oxostearoyl-CoA -> NADP + 3-Hydroxystearoyl-CoA in the cytosol. rxn07573 (EC 1.1.1.-), no gene assigned.

superpathway of cytosolic glycolysis (plants), pyruvate dehydrogenase and TCA cycle
- NAD + CoA + 2-Oxoglutarate -> NADH + CO2 + Succinyl-CoA in the cytosol. 2-Oxogluterate dehydrogenase (EC 1.2.4.2, 1.8.1.4, 2.3.1.61), no gene assigned.

superpathway of fatty acid biosynthesis II (plant)
- NADH + H+ + (2E)-Hexadecenoyl-[acp] -> NAD + Palmitoyl-ACP in the cytosol. enoyl-[acyl-carrier-protein] reductase (NADH) (n-C16:0) (EC 1.3.1.9), no gene assigned.

palmitate biosynthesis I (animals and fungi)
- NADPH + H+ + (2E)-Hexadecenoyl-[acp] -> NADP + Palmitoyl-ACP in the cytosol. enoyl-[acyl-carrier-protein] reductase (NADPH) (n-C16:0) (EC 1.3.1.10), no gene assigned.

spermine and spermidine degradation I
- Acetyl-CoA + Spermidine -> CoA + H+ + N1-Acetylspermidine in the cytosol. Spermidine acetyltransferase (EC 2.3.1.57), no gene assigned.

Drug metabolism - cytochrome P450
- H2O + Monoethylglycinexylidide <-> H+ + 2,6-DMA + N-Ethylglycine in the cytosol. Monoethylglycinexylidide amidohydrolase (EC 3.1.1.1), no gene assigned.

ATP biosynthesis
- ADP [cytosol] + Phosphate [cytosol] + 4 H+ [extracellularC] -> H2O [cytosol] + ATP [cytosol] + 3 H+ [cytosol]. ATP synthase (four protons for one ATP) (periplasm) (EC 3.6.3.14, 7.1.2.2), no gene assigned.

L-leucine degradation I
- ADP + Phosphate + Isovaleryl-CoA -> ATP + CoA + Isovaleric acid in the cytosol. 4-Methyl-2-oxopentanoate:NAD+ oxidoreductase (EC 1.2.1.25), no gene assigned.